One subsystem of reduced_model_S28 (LewisLabUCSD/iCHO3K), a genome-scale metabolic model of an organism or community that the file does not name: 7 reactions and 16 genes.

reaction | equation | compartment | EC | gene rule | PMID
non-enzymatic | 3 h2o + 4-imidazolone-5-propanoate <=> H+ + ammonium + 4-oxoglutaramate + formate | cytosol | - | - | -
histidine decarboxylase | H+ + l-histidine => co2 + histamine extracellular | cytosol | 4.1.1.22, 4.1.1.28 | Ddc or Hdc | -
S-Adenosyl-L-methionine:histamine N-tele-methyltransferase | s-adenosyl-l-methionine + histamine extracellular => H+ + s-adenosyl-l-homocysteine + n-methylhistamine | cytosol | 2.1.1.8 | LOC100759779 or LOC100761300 | -
N-Methylhistamine:oxygen oxidoreductase (deaminating) | h2o + o2 + n-methylhistamine => ammonium + hydrogen peroxide + 3-methylimidazole acetaldehyde | cytosol | - | LOC100771382 or Aoc3 or Aoc2 or LOC100763954 | -
3-Methylimidazole acetaldehyde:NAD+ oxidoreductase | h2o + NAD+ + 3-methylimidazole acetaldehyde => 2 H+ + NADH + 3-methylimidazoleacetic acid | cytosol | - | LOC100757371 or LOC100755596 or Maob or LOC100756470 or Aldh1a3 or Aldh3b2 | -
imidazolonepropionase | h2o + 4-imidazolone-5-propanoate => H+ + n-formimidoyl-l-glutamate | cytosol | 3.5.2, 3.5.2.7 | Amdhd1 | -
Glutamate formimidoyltransferase | H+ + 5,6,7,8-tetrahydrofolate + n-formimidoyl-l-glutamate => l-glutamate(1-) + 5-formiminotetrahydrofolate | cytosol | 2.1.2.5, 4.3.1.4 | Ftcd | -

Subsystem: HISTIDINE METABOLISM